One carbon pool by folate in an organism or community that the file does not name
Subsystem of Rhodoluna_SEED_model (celawson87/reverseEcology), a genome-scale metabolic model of an organism or community that the file does not name. It holds 5 reactions and 3 genes.
The model file names no subsystems; reactions are grouped by the subsystem or pathway that their identifiers have in BiGG, VMH, KEGG or MetaCyc, so a group may be only a fragment of its pathway.

1. 5-methyltetrahydrofolate:NADP+ oxidoreductase (rxn00910_c0), EC 1.7.99.5
   NADP + 5-Methyltetrahydrofolate ⇌ H+ + 5-10-Methylenetetrahydrofolate + NADPH  (cytosol_0)
   Genes: Rhodoluna_CDS_782

2. 5-methyltetrahydrofolate:NAD+ oxidoreductase (rxn04954_c0), EC 1.5.1.20
   5-Methyltetrahydrofolate + NAD ⇌ H+ + NADH + 5-10-Methylenetetrahydrofolate  (cytosol_0)
   Genes: Rhodoluna_CDS_782

3. 5,10-methylenetetrahydrofolate:NADP+ oxidoreductase (rxn00907_c0), EC 1.5.1.5
   NADP + 5-10-Methylenetetrahydrofolate ⇌ 5-10-Methenyltetrahydrofolate + NADPH  (cytosol_0)
   Genes: Rhodoluna_CDS_1144 and Rhodoluna_CDS_1144

4. 5,10-Methenyltetrahydrofolate 5-hydrolase(decyclizing) (rxn01211_c0), EC 3.5.4.9
   H2O + 5-10-Methenyltetrahydrofolate ⇌ 10-Formyltetrahydrofolate + H+  (cytosol_0)
   Genes: Rhodoluna_CDS_1144 and Rhodoluna_CDS_1144

5. 5-Formyltetrahydrofolate cyclo-ligase (ADP-forming) (rxn01653_c0), EC 6.3.3.2
   ATP + 5-Formyltetrahydrofolate → 5-10-Methenyltetrahydrofolate + Phosphate + ADP  (cytosol_0)
   Genes: Rhodoluna_CDS_1006